KBase model GCF_000016425.1: Riboflavin metabolism
Organism: Salinispora tropica CNB-440
9 reactions and 7 genes.
The model file names no subsystems; reactions are grouped by the subsystem or pathway that their identifiers have in BiGG, VMH, KEGG or MetaCyc, so a group may be only a fragment of its pathway.

1. D-ribulose 5-phosphate formate-lyase (L-3,4-dihydroxybutan-2-one 4-phosphate-forming), EC 4.1.99.12
   D-Ribulose5-phosphate → Formate + H+ + 3-4-dihydroxy-2-butanone4-phosphate  (cytosol)
   Genes: STROP_RS12875 and STROP_RS09455

2. 5-amino-6-(D-ribitylamino)uracil butanedionetransferase, EC 2.5.1.78
   4--1-D-Ribitylamino-5-aminouracil + 3-4-dihydroxy-2-butanone4-phosphate ⇌ 2 H2O + Phosphate + H+ + 6-7-Dimethyl-8--1-D-ribityllumazine  (cytosol)
   Genes: ribH [STROP_RS09460]

3. 6,7-Dimethyl-8-(1-D-ribityl)lumazine:6,7-dimethyl-8-(1-D-ribityl)lumazine 2,3-butanediyltransferase, EC 2.5.1.9
   H+ + 2 6-7-Dimethyl-8--1-D-ribityllumazine → Riboflavin + 4--1-D-Ribitylamino-5-aminouracil  (cytosol)
   Genes: STROP_RS09445

4. ATP:riboflavin 5'-phosphotransferase, EC 2.7.1.26
   ATP + Riboflavin ⇌ ADP + FMN + H+  (cytosol)
   Genes: STROP_RS06930

5. ATP:FMN adenylyltransferase, EC 2.7.7.2
   ATP + FMN → PPi + FAD  (cytosol)
   Genes: STROP_RS06930

6. GTP 7,8-8,9-dihydrolase (diphosphate-forming), EC 3.5.4.25
   3 H2O + GTP → PPi + Formate + 3 H+ + 2,5-Diamino-6-(5'-phosphoribosylamino)-4-pyrimidineone  (cytosol)
   Genes: STROP_RS12875 and STROP_RS09455

7. 2,5-Diamino-6-hydroxy-4-(5-phosphoribosylamino)-pyrimidine 2-aminohydrolase, EC 3.5.4.26
   H2O + H+ + 2,5-Diamino-6-(5'-phosphoribosylamino)-4-pyrimidineone → NH3 + 5-Amino-6--5-phosphoribosylaminouracil  (cytosol)
   Genes: ribD [STROP_RS09440] and STROP_RS12870

8. 5-amino-6-(5-phosphoribitylamino)uracil:NADP+ 1'-oxidoreductase, EC 1.1.1.193
   NADP + 5-Amino-6--5-phosphoribitylaminouracil ⇌ NADPH + H+ + 5-Amino-6--5-phosphoribosylaminouracil  (cytosol)
   Genes: ribD [STROP_RS09440] and STROP_RS12870

9. pyrimidine phosphatase, EC 3.1.3.-, 3.1.3.104
   H2O + 5-Amino-6--5-phosphoribitylaminouracil → Phosphate + 4--1-D-Ribitylamino-5-aminouracil  (cytosol)

Genes: STROP_RS12875, STROP_RS09455, STROP_RS06930, ribH, STROP_RS09445, ribD, STROP_RS12870